Reactions with no subsystem in Corynebacterium pseudotuberculosis 3/99-5 (part 2 of 4)
Subsystem of Path2Models BMID000000140262, a genome-scale metabolic model of Corynebacterium pseudotuberculosis 3/99-5. It holds 631 reactions and 311 genes.

162. MNXR24363_i
   H2O + dCTP(3-) + an oxidized flavodoxin ⇌ a reduced flavodoxin + CTP(3-)  (intracellular)

163. MNXR24364_i
   H2O + an oxidized flavodoxin + dUTP(3-) ⇌ UTP (3-) + a reduced flavodoxin  (intracellular)

164. MNXR49917_i, EC 1.97.1.4
   S-adenosyl-L-methionine + a reduced flavodoxin + a [formate C acetyltransferase]-glycine ⇌ a [formate C acetyltransferase]-glycin -2-yl radical + a flavodoxin semiquinone + 5'-deoxyadenosine + L-methionine zwitterion  (intracellular)
   Genes: MetaCyc_GJTM_264_MONOMER

165. MNXR49040_i, EC 2.8.1.6
   H(+) + biotin + 2 5'-deoxyadenosine + 2 L-methionine zwitterion + an unsulfurated sulfur acceptor ⇌ dethiobiotin(1-) + 2 S-adenosyl-L-methionine + S-sulfanyl-[acceptor]  (intracellular)
   Genes: MetaCyc_GJTM_66_MONOMER or MetaCyc_GJTM_949_MONOMER

166. MNXR49618_i
   an L-cysteine desulfurase + S-sulfanyl-[acceptor] ⇌ an [L-cysteine desulfurase]-S-sulfanyl-L-cysteine + a sulfur acceptor  (intracellular)
   Genes: MetaCyc_GJTM_125_MONOMER or MetaCyc_GJTM_901_MONOMER

167. MNXR24160_i, EC 2.8.1.7
   L-cysteine zwitterion + an L-cysteine desulfurase ⇌ L-alanine zwitterion + an [L-cysteine desulfurase]-S-sulfanyl-L-cysteine  (intracellular)
   Genes: MetaCyc_GJTM_125_MONOMER or MetaCyc_GJTM_901_MONOMER

168. MNXR22265_i
   AMP + an L-cysteine desulfurase + a thiocarboxy-adenylated-[ThiS-Protein] ⇌ an [L-cysteine desulfurase]-S-sulfanyl-L-cysteine + a carboxy-adenylated-[ThiS sulfur-carrier protein]  (intracellular)

169. MNXR24016_i
   a ThiI sulfur-carrier protein + AMP + a thiocarboxy-adenylated-[ThiS-Protein] ⇌ a [ThiI sulfur-carrier protein]-S-sulfanylcysteine + a carboxy-adenylated-[ThiS sulfur-carrier protein]  (intracellular)

170. MNXR49832_i, EC 2.8.1.7
   L-cysteine zwitterion + a [ThiI sulfur-carrier protein]-L-cysteine ⇌ a [ThiI sulfur-carrier protein]-S-sulfanylcysteine + L-alanine zwitterion  (intracellular)
   Genes: MetaCyc_GJTM_125_MONOMER or MetaCyc_GJTM_901_MONOMER

171. MNXR62633_i, EC 2.8.1.7
   H(+) + L-cysteine zwitterion + a sulfur acceptor ⇌ L-alanine zwitterion + S-sulfanyl-[acceptor]  (intracellular)
   Genes: MetaCyc_GJTM_125_MONOMER or MetaCyc_GJTM_901_MONOMER

172. MNXR49860_i, EC 2.8.1.-
   H(+) + S-adenosyl-L-homocysteine + 5'-deoxyadenosine + L-methionine zwitterion + an unsulfurated sulfur acceptor + 2-methylthio-N-6-isopentyl adenosine-37 tRNA ⇌ 2 S-adenosyl-L-methionine + N-6-isopentyl adenosine-37 tRNA + S-sulfanyl-[acceptor]  (intracellular)
   Genes: MetaCyc_GJTM_1317_MONOMER

173. MNXR37815_i, EC 2.1.1.151
   H(+) + S-adenosyl-L-homocysteine + cobalt-precorrin-3 ⇌ S-adenosyl-L-methionine + cobalt-precorrin-2  (intracellular)
   Genes: MetaCyc_GJTM_1077_MONOMER

174. MNXR63613_i, EC 4.99.1.3
   4 H(+) + cobalt-precorrin-2 ⇌ precorrin-2(7-) + Co(2+)  (intracellular)

175. MNXR4115_i, EC 2.1.1.130
   H(+) + precorrin-3A(7-) + S-adenosyl-L-homocysteine ⇌ S-adenosyl-L-methionine + precorrin-2(7-)  (intracellular)
   Genes: MetaCyc_GJTM_1077_MONOMER

176. MNXR6043_i, EC 2.1.1.107
   S-adenosyl-L-homocysteine + precorrin-2(7-) ⇌ S-adenosyl-L-methionine + precorrin-1(8-)  (intracellular)
   Genes: MetaCyc_GJTM_1357_MONOMER

177. S-adenosyl-L-methionine:uroporphyrinogen-III C-methyltransferase (MNXR5475_i), EC 2.1.1.107
   H(+) + S-adenosyl-L-homocysteine + precorrin-1(8-) ⇌ S-adenosyl-L-methionine + uroporphyrinogen III(8-)  (intracellular)
   KEGG R07237

178. RXN-13824
   precorrin-6B + S-adenosyl-L-methionine ⇌ precorrin-7: C44H52N4O14 + S-adenosyl-L-homocysteine + CO(2) + 3 H(+)  (intracellular)
   Genes: MetaCyc_GJTM_1080_MONOMER

179. RXN-13826
   precorrin-7: C44H52N4O14 + S-adenosyl-L-methionine ⇌ precorrin-8X(7-) + S-adenosyl-L-homocysteine + 2 H(+)  (intracellular)

180. MNXR37817_i, EC 2.1.1.133
   S-adenosyl-L-homocysteine + cobalt-precorrin-5A ⇌ S-adenosyl-L-methionine + cobalt-precorrin-4  (intracellular)
   Genes: MetaCyc_GJTM_1079_MONOMER

181. MNXR37816_i, EC 2.1.1.131
   H(+) + S-adenosyl-L-methionine + cobalt-precorrin-3 ⇌ S-adenosyl-L-homocysteine + cobalt-precorrin-4  (intracellular)
   Genes: MetaCyc_GJTM_1077_MONOMER

182. MNXR36765_i, EC 2.1.1.131
   2 H(+) + precorrin-4(8-) + S-adenosyl-L-homocysteine ⇌ S-adenosyl-L-methionine + precorrin-3B  (intracellular)
   Genes: MetaCyc_GJTM_1077_MONOMER

183. S-Adenosyl-L-methionine:unsaturated-phospholipid methyltransferase (cyclizing) (MNXR19362_i), EC 2.1.1.79
   H(+) + S-adenosyl-L-homocysteine + a phospholipid cyclopropane fatty acid ⇌ a phospholipid olefinic fatty acid + S-adenosyl-L-methionine  (intracellular)
   Genes: MetaCyc_GJTM_1065_MONOMER
   KEGG R03411

184. MNXR57541_i, EC 2.1.1.221
   H(+) + S-adenosyl-L-homocysteine + N1-methylguanine9 in tRNA ⇌ guanine9 in tRNA + S-adenosyl-L-methionine  (intracellular)
   Genes: MetaCyc_GJTM_1397_MONOMER

185. MNXR57540_i, EC 2.1.1.228
   H(+) + S-adenosyl-L-homocysteine + N1-methylguanine37 in tRNA ⇌ guanine37 in tRNA + S-adenosyl-L-methionine  (intracellular)
   Genes: MetaCyc_GJTM_1397_MONOMER

186. S-adenosyl-L-methionine:tRNA 5-methylaminomethyl-2-thiouridine methyltransferase (MNXR59168_i), EC 2.1.1.61
   H(+) + S-adenosyl-L-homocysteine + tRNA containing 5-methylaminomethyl-2-thiouridylate ⇌ S-adenosyl-L-methionine + a tRNA containing 5-aminomethyl-2-thiouridine  (intracellular)
   Genes: MetaCyc_GJTM_903_MONOMER
   KEGG R00601

187. MNXR32316_i, EC 2.1.1.152
   H(+) + S-adenosyl-L-homocysteine + acetate + precorrin-6A ⇌ precorrin-5(8-) + S-adenosyl-L-methionine + H2O  (intracellular)
   Genes: MetaCyc_GJTM_661_MONOMER

188. MNXR5286_i, EC 2.1.1.107
   H(+) + 2 S-adenosyl-L-homocysteine + precorrin-2(7-) ⇌ 2 S-adenosyl-L-methionine + uroporphyrinogen III(8-)  (intracellular)
   Genes: MetaCyc_GJTM_1357_MONOMER

189. MNXR24845_i, EC 2.1.1.33
   S-adenosyl-L-homocysteine + N7-methylguanine46 in tRNA ⇌ guanine46 in tRNA + S-adenosyl-L-methionine  (intracellular)
   Genes: MetaCyc_GJTM_2056_MONOMER

190. S-adenosyl-L-methionine:chloride adenosyltransferase (MNXR9234_i), EC 2.5.1.94
   5'-chloro-5'-deoxyadenosine + L-methionine zwitterion ⇌ S-adenosyl-L-methionine + Cl(-)  (intracellular)
   KEGG R09639

191. S-adenosyl-L-methionine:fluoride adenosyltransferase (MNXR8095_i), EC 2.5.1.63
   5'-deoxy-5'-fluoroadenosine + L-methionine zwitterion ⇌ S-adenosyl-L-methionine + fluoride  (intracellular)
   KEGG R09637

192. MNXR20781_i, EC 1.97.1.-
   S-adenosyl-L-methionine + an inactive ribonucleoside triphosphate reductase ⇌ an active ribonucleoside triphosphate reductase + 5'-deoxyadenosine + L-methionine zwitterion  (intracellular)
   Genes: MetaCyc_GJTM_348_MONOMER

193. MNXR61744_i, EC 3.4.11.18
   H2O + a protein with N-terminal methionine ⇌ L-methionine zwitterion + a peptide  (intracellular)
   Genes: MetaCyc_GJTM_1371_MONOMER

194. MNXR63596_i, EC 1.8.4.11
   thioredoxin + a protein-L-methionine-(S)-S-oxide ⇌ thioredoxin disulfide + H2O + L-methionine zwitterion  (intracellular)
   Genes: MetaCyc_GJTM_1259_MONOMER or MetaCyc_GJTM_2109_MONOMER

195. MNXR61474_i, EC 1.8.4.12
   thioredoxin + a protein-L-methionine-(R)-S-oxide ⇌ thioredoxin disulfide + H2O + L-methionine zwitterion  (intracellular)
   Genes: MetaCyc_GJTM_1259_MONOMER or MetaCyc_GJTM_2109_MONOMER

196. MNXR63944_i, EC 2.8.1.-
   H(+) + thioredoxin disulfide + HSO(3)(-) + hydrogen sulfide ⇌ thioredoxin + trioxidosulfanidosulfate(1-)  (intracellular)
   Genes: MetaCyc_GJTM_501_MONOMER or MetaCyc_GJTM_1974_MONOMER

197. MNXR63926_i, EC 1.11.1.15
   thioredoxin + alkyl hydroperoxide ⇌ thioredoxin disulfide + H2O + a primary alcohol  (intracellular)
   Genes: MetaCyc_GJTM_1222_MONOMER

198. Carboxylic-ester hydrolase (MNXR59173_i), EC 3.1.1.1
   H(+) + fatty acid anion + a primary alcohol ⇌ carboxylic ester + H2O  (intracellular)
   Genes: MetaCyc_GJTM_837_MONOMER or MetaCyc_GJTM_1621_MONOMER
   KEGG R00630

199. primary_alcohol:NADP+ oxidoreductase (MNXR14636_i), EC 1.1.1.2, 1.1.1.71
   H(+) + aldehyde + NADPH ⇌ NADP(+) + a primary alcohol  (intracellular)
   Genes: MetaCyc_GJTM_150_MONOMER
   KEGG R00625, R07328

200. Glycerophosphodiester glycerophosphohydrolase (MNXR59196_i), EC 3.1.4.46
   H2O + glycerol 1-phosphodiester ⇌ H(+) + sn-glycerol 3-phosphate(2-) + a primary alcohol  (intracellular)
   Genes: MetaCyc_GJTM_2079_MONOMER or MetaCyc_GJTM_2104_MONOMER
   KEGG R00857

201. phosphate-monoester phosphohydrolase (MNXR56440_i), EC 3.1.3.1, 3.1.3.2
   a primary alcohol + phosphate ⇌ phosphate monoester (0) + H2O  (intracellular)
   Genes: MetaCyc_GJTM_1568_MONOMER
   KEGG R00626

202. MNXR62107_i, EC 1.8.1.-
   H2O + NAD(+) + a primary alcohol ⇌ H(+) + NADH(2-) + alkyl hydroperoxide  (intracellular)
   Genes: MetaCyc_GJTM_1288_MONOMER or MetaCyc_GJTM_1289_MONOMER

203. MNXR22552_i, EC 1.1.1.-
   NADH(2-) + CO(2) + D-ribulose 5-phosphate(2-) ⇌ 6-phosphonatooxy-D-gluconate + NAD(+)  (intracellular)

204. MNXR20330_i, EC 1.3.1.9
   H(+) + NADH(2-) + a trans-2-enoyl-[acyl-carrier protein] ⇌ a 2,3,4-saturated fatty acyl-[acp] + NAD(+)  (intracellular)

205. MNXR63931_i, EC 2.3.1.51
   a 1,2-diacylglycerol-3-phosphate + holo-[acyl-carrier protein] ⇌ 1-acyl-sn-glycerol 3-phosphate + a 2,3,4-saturated fatty acyl-[acp]  (intracellular)

206. acyl-ACP:1-acyl-sn-glycerol-3-phosphate 2-O-acyltransferase (MNXR61131_i), EC 2.3.1.51
   a 1,2-diacylglycerol-3-phosphate + holo-[acyl-carrier protein] ⇌ 1-acyl-sn-glycerol 3-phosphate + acyl-[acyl-carrier protein]  (intracellular)
   Genes: MetaCyc_GJTM_1492_MONOMER
   KEGG R09381

207. RXN-13835
   acyl-[acyl-carrier protein] + a reduced flavodoxin + dioxygen ⇌ a 7-hydroxy-long-chain acyl-[acp]: + an oxidized flavodoxin + H2O  (intracellular)

208. RXN-13836
   a 7-hydroxy-long-chain acyl-[acp]: + a reduced flavodoxin + dioxygen ⇌ a 7,8-dihydroxy-long-chain acyl-[acp]: + an oxidized flavodoxin + H2O  (intracellular)

209. MNXR24365_i
   H2O + dATP + an oxidized flavodoxin ⇌ ATP + a reduced flavodoxin  (intracellular)

210. MNXR24366_i
   H2O + dGTP(3-) + an oxidized flavodoxin ⇌ a reduced flavodoxin + GTP  (intracellular)

211. MNXR62120_i
   H2O + 2'-deoxyribonucleoside triphosphate + an oxidized flavodoxin ⇌ a reduced flavodoxin + ribonucleoside triphosphate  (intracellular)
   Genes: MetaCyc_GJTM_349_MONOMER

212. MNXR14612_i, EC 2.7.7.48, 2.7.7.6
   diphosphate(3-) + RNA ⇌ RNA + ribonucleoside triphosphate  (intracellular)
   Genes: MetaCyc_GJTM_339_MONOMER or MetaCyc_GJTM_340_MONOMER or MetaCyc_GJTM_413_MONOMER

213. MNXR17217_i, EC 2.7.7.56, 2.7.7.8
   RNA + ribonucleoside diphosphate ⇌ RNA + phosphate  (intracellular)
   Genes: MetaCyc_GJTM_1746_MONOMER or MetaCyc_GJTM_2222_MONOMER or MetaCyc_GJTM_1339_MONOMER

214. MNXR61660_i, EC 3.1.27.1, 3.1.27.5
   RNA + H2O ⇌ a 3' phosphooligonucleotide + nucleoside 3'-phosphate  (intracellular)
   Genes: MetaCyc_GJTM_1334_MONOMER

215. ATP:nucleoside-diphosphate phosphotransferase (MNXR8314_i), EC 2.7.4.6
   H(+) + ATP + ribonucleoside diphosphate ⇌ ribonucleoside triphosphate + ADP  (intracellular)
   Genes: MetaCyc_GJTM_1671_MONOMER
   KEGG R00331

216. MNXR20331_i, EC 1.3.1.10
   H(+) + a trans-2-enoyl-[acyl-carrier protein] + NADPH ⇌ NADP(+) + a 2,3,4-saturated fatty acyl-[acp]  (intracellular)
   Genes: MetaCyc_GJTM_1734_MONOMER

217. MNXR36837_i, EC 2.3.1.41
   CO(2) + a 3-oxoacyl-[acp] + holo-[acyl-carrier protein] ⇌ a 2,3,4-saturated fatty acyl-[acp] + a malonyl-[acp]  (intracellular)
   Genes: MetaCyc_GJTM_1734_MONOMER

218. MNXR37885_i, EC 2.3.1.41
   CO(2) + a 3-oxo-palmitoyl-[acp] + holo-[acyl-carrier protein] ⇌ a myristoyl-[acp] + a malonyl-[acp]  (intracellular)

219. MNXR23953_i, EC 1.3.1.9
   H(+) + NADH(2-) + a trans tetradec-2-enoyl-[acp] ⇌ a myristoyl-[acp] + NAD(+)  (intracellular)

220. MNXR23880_i, EC 1.3.1.39
   H(+) + NADPH + a trans tetradec-2-enoyl-[acp] ⇌ NADP(+) + a myristoyl-[acp]  (intracellular)

221. MNXR63797_i, EC 2.3.1.41
   H(+) + a myristoyl-[acp] + malonyl-CoA ⇌ CoA + CO(2) + a 3-oxo-palmitoyl-[acp]  (intracellular)
   Genes: MetaCyc_GJTM_1734_MONOMER

222. MNXR23882_i, EC 1.1.1.100
   H(+) + NADPH + a 3-oxo-palmitoyl-[acp] ⇌ an (R)-3-hydroxypalmitoyl-[acp] + NADP(+)  (intracellular)
   Genes: MetaCyc_GJTM_1734_MONOMER

223. MNXR20008_i, EC 4.2.1.59
   H2O + a trans hexadecenoyl-[acp] ⇌ an (R)-3-hydroxypalmitoyl-[acp]  (intracellular)
   Genes: MetaCyc_GJTM_1734_MONOMER

224. RXN0-7021
   2-dehydro-L-idonate + NADPH + H(+) ⇌ L-idonate + NADP(+)  (intracellular)
   Genes: MetaCyc_GJTM_934_MONOMER

225. MNXR6719_i, EC 1.1.1.128, 1.1.1.264
   H(+) + NADPH + 5-dehydro-D-gluconate ⇌ L-idonate + NADP(+)  (intracellular)
   Genes: MetaCyc_GJTM_150_MONOMER

226. RXN0-7020
   2,5-didehydro-D-gluconate + NADPH + H(+) ⇌ 2-dehydro-L-idonate + NADP(+)  (intracellular)
   Genes: MetaCyc_GJTM_640_MONOMER

227. 5-dehydro-D-gluconate:NADP+ 2-oxidoreductase (MNXR10005_i), EC 1.1.1.-, 1.1.1.215
   H(+) + NADPH + 2,5-didehydro-D-gluconate ⇌ NADP(+) + 5-dehydro-D-gluconate  (intracellular)
   Genes: MetaCyc_GJTM_934_MONOMER
   KEGG R08879

228. D-Gluconate:NADP+ 5-oxidoreductase (MNXR7181_i), EC 1.1.1.69
   H(+) + NADPH + 5-dehydro-D-gluconate ⇌ D-gluconate + NADP(+)  (intracellular)
   Genes: MetaCyc_GJTM_151_MONOMER
   KEGG R01740

229. MNXR32099_i, EC 1.3.1.54
   H(+) + NADPH + precorrin-6A ⇌ NADP(+) + precorrin-6B  (intracellular)
   Genes: MetaCyc_GJTM_1078_MONOMER

230. NADPH:quinone oxidoreductase (MNXR60400_i), EC 1.6.5.10, 1.6.5.2
   H(+) + a quinone + NADPH ⇌ a quinol + NADP(+)  (intracellular)
   Genes: MetaCyc_GJTM_126_MONOMER
   KEGG R07359

231. MNXR64180_i, EC 1.1.5.8
   a quinone + shikimate ⇌ a quinol + 3-Dehydroshikimate  (intracellular)
   Genes: MetaCyc_GJTM_1202_MONOMER

232. MNXR37177_i, EC 1.1.5.4
   a quinone + (S)-malate ⇌ a quinol + oxaloacetate  (intracellular)
   Genes: MetaCyc_GJTM_1365_MONOMER or MetaCyc_GJTM_1676_MONOMER

233. MNXR6776_i, EC 4.1.1.31
   oxaloacetate + phosphate ⇌ bicarbonate + phosphoenolpyruvate  (intracellular)
   Genes: MetaCyc_GJTM_1161_MONOMER

234. R07641 (MNXR1067_i), EC 6.3.4.16, 6.3.5.5
   2 H(+) + carbamoyl phosphate(2-) + 2 ADP + phosphate ⇌ NH4(+) + 2 ATP + bicarbonate  (intracellular)
   Genes: MetaCyc_GJTM_1186_MONOMER or MetaCyc_GJTM_1187_MONOMER
   KEGG R07641

235. MNXR20175_i, EC 6.3.4.14
   H(+) + a carboxylated-biotinylated [BCCP dimer] + ADP + phosphate ⇌ ATP + bicarbonate + a biotinylated [BCCP dimer]  (intracellular)

236. MNXR62080_i, EC 6.4.1.3
   H(+) + ADP + phosphate + (S)-methylmalonyl-CoA ⇌ ATP + bicarbonate + propanoyl-CoA  (intracellular)
   Genes: MetaCyc_GJTM_510_MONOMER or MetaCyc_GJTM_511_MONOMER

237. MNXR61852_i, EC 6.4.1.2
   H(+) + ADP + phosphate + malonyl-CoA ⇌ acetyl-CoA(4-) + ATP + bicarbonate  (intracellular)
   Genes: MetaCyc_GJTM_510_MONOMER or MetaCyc_GJTM_511_MONOMER

238. MNXR63875_i, EC 6.4.1.2
   a biotinylated [BCCP dimer] + malonyl-CoA ⇌ a carboxylated-biotinylated [BCCP dimer] + acetyl-CoA(4-)  (intracellular)

239. MNXR38024_i, EC 2.3.1.189
   H(+) + CoA + mycothiol ⇌ acetyl-CoA(4-) + desacetylmycothiol  (intracellular)
   Genes: MetaCyc_GJTM_1819_MONOMER

240. MNXR22522_i
   2 H2O + acetyl-CoA(4-) ⇌ 5 H(+) + CoA + glyoxylate  (intracellular)

241. MNXR3074_i, EC 4.1.3.1
   D-threo-isocitrate(3-) ⇌ succinate(2-) + glyoxylate  (intracellular)

242. MNXR62931_i, EC 1.4.3.19
   H(+) + 2-iminoacetate + H2O ⇌ NH4(+) + glyoxylate  (intracellular)

243. MNXR37222_i, EC 2.5.1.61
   4 H(+) + H2O + 4 porphobilinogen(1-) ⇌ 4 H(+) + 4 NH4(+) + hydroxymethylbilane  (intracellular)
   Genes: MetaCyc_GJTM_287_MONOMER

244. MNXR32575_i, EC 4.2.1.75
   H2O + uroporphyrinogen III(8-) ⇌ hydroxymethylbilane  (intracellular)
   Genes: MetaCyc_GJTM_288_MONOMER

245. MNXR24109_i, EC 3.5.4.-
   H2O + [tRNAArg2]-adenosine34 ⇌ NH4(+) + [tRNAArg2]-inosine34  (intracellular)
   Genes: MetaCyc_GJTM_143_MONOMER

246. pyridoxal 5'-phosphate synthase (glutamine hydrolyzing) (MNXR57584_i), EC 4.3.3.6
   H(+) + pyridoxal 5'-phosphate + 4 H2O + phosphate ⇌ NH4(+) + D-glyceraldehyde 3-phosphate + D-ribose 5-phosphate  (intracellular)
   Genes: MetaCyc_GJTM_139_MONOMER
   KEGG R10088

247. pyridoxal 5'-phosphate synthase (glutamine hydrolyzing) (MNXR59040_i), EC 4.3.3.6
   H(+) + pyridoxal 5'-phosphate + 3 H2O + L-glutamate + phosphate ⇌ L-glutamine zwitterion + D-glyceraldehyde 3-phosphate + D-ribose 5-phosphate  (intracellular)
   Genes: MetaCyc_GJTM_139_MONOMER
   KEGG R10089

248. MNXR63001_i
   L-glutamate + N-acetylglutaminylglutamine amide ⇌ L-glutamine zwitterion + N-acetylglutaminylglutamine  (intracellular)
   Genes: MetaCyc_GJTM_140_MONOMER

249. MNXR63000_i
   H(+) + CoA + H2O + N-acetylglutaminylglutamine ⇌ acetyl-CoA(4-) + 2 L-glutamine zwitterion  (intracellular)

250. acetyl-CoA:phosphinothricin N-acetyltransferase (MNXR8812_i), EC 2.3.1.183
   H(+) + CoA + N-acetylphosphinatothricinate(2-) ⇌ acetyl-CoA(4-) + phosphinothricin(1-)  (intracellular)
   Genes: MetaCyc_GJTM_769_MONOMER
   KEGG R08938

251. MNXR61943_i, EC 2.3.1.85
   H(+) + acetyl-CoA(4-) + NADPH + malonyl-CoA ⇌ CoA + CO(2) + oleate + NADP(+)  (intracellular)
   Genes: MetaCyc_GJTM_1734_MONOMER

252. MNXR63788_i, EC 2.3.1.41
   H(+) + a palmitoyl-[acp] + malonyl-CoA ⇌ a 3-oxo-stearoyl-[acp] + CoA + CO(2)  (intracellular)

253. R03758 (MNXR731_i), EC 1.1.1.103
   2 H(+) + L-2-amino-3-oxobutanoate ⇌ ammonioacetone + CO(2)  (intracellular)
   KEGG R03758

254. R09094 (MNXR55423_i)
   H(+) + formate ⇌ CO(2) + H2  (intracellular)
   KEGG R09094

255. MNXR37883_i, EC 2.3.1.41
   CO(2) + a 3-oxo-dodecanoyl-[acp] + holo-[acyl-carrier protein] ⇌ a decanoyl-[acp] + a malonyl-[acp]  (intracellular)

256. MNXR23951_i, EC 1.3.1.9
   H(+) + NADH(2-) + a trans-Δ2-decenoyl-[acp] ⇌ a decanoyl-[acp] + NAD(+)  (intracellular)

257. MNXR63795_i, EC 2.3.1.41
   H(+) + a decanoyl-[acp] + malonyl-CoA ⇌ CoA + CO(2) + a 3-oxo-dodecanoyl-[acp]  (intracellular)
   Genes: MetaCyc_GJTM_1734_MONOMER

258. MNXR23874_i, EC 1.1.1.100
   H(+) + NADPH + a 3-oxo-dodecanoyl-[acp] ⇌ a (R)-3-hydroxydodecanoyl-[acp] + NADP(+)  (intracellular)
   Genes: MetaCyc_GJTM_1734_MONOMER

259. MNXR23875_i, EC 4.2.1.59
   H2O + a trans dodec-2-enoyl-[acp] ⇌ a (R)-3-hydroxydodecanoyl-[acp]  (intracellular)

260. NADPH2:quinone oxidoreductase (MNXR35716_i), EC 1.6.5.5
   a quinone + NADPH ⇌ NADP(+) + semiquinone  (intracellular)
   Genes: MetaCyc_GJTM_126_MONOMER
   KEGG R02364

261. MNXR21506_i, EC 1.1.1.100
   H(+) + a 3-oxo-glutaryl-[acp] methyl ester + NADPH ⇌ a 3R-hydroxyglutaryl-[acp] methyl ester + NADP(+)  (intracellular)

262. MNXR21510_i, EC 1.1.1.100
   H(+) + a 3-oxo-pimelyl-[acp] methyl ester + NADPH ⇌ a 3R-hydroxypimelyl-[acp] methyl ester + NADP(+)  (intracellular)

263. MNXR22677_i
   H(+) + N-acetyl-L-2-aminoadipate 6-phosphate + NADPH ⇌ N-acetyl-L-2-aminoadipate semialdehyde + NADP(+) + phosphate  (intracellular)
   Genes: MetaCyc_GJTM_992_MONOMER

264. MNXR37828_i, EC 1.14.13.-
   3 H(+) + NADP(+) + divinyl protochlorophyllide a ⇌ NADPH + 131-oxo-magnesium-protoporphyrin IX 13-monomethyl ester  (intracellular)

265. MNXR37827_i, EC 1.14.13.-
   3 H(+) + NADP(+) + 131-oxo-magnesium-protoporphyrin IX 13-monomethyl ester ⇌ NADPH + 131-hydroxy-magnesium-protoporphyrin IX 13-monomethyl ester  (intracellular)

266. MNXR52397_i, EC 1.14.13.-
   H2O + NADPH + magnesium-protoporphyrin IX 13-monomethyl ester ⇌ 3 H(+) + NADP(+) + 131-hydroxy-magnesium-protoporphyrin IX 13-monomethyl ester  (intracellular)

267. 3-succinoylsemialdehyde-pyridine dehydrogenase (MNXR61357_i), EC 1.2.1.83
   2 H(+) + NADPH + 4-oxo-4-(pyridin-3-yl)butanoate ⇌ 4-oxo-4-(pyridin-3-yl)butanal + H2O + NADP(+)  (intracellular)
   KEGG R10105

268. pesudooxynicotine oxidase (MNXR61355_i), EC 1.4.3.24
   H2O + dioxygen + pseudooxynicotine ⇌ 4-oxo-4-(pyridin-3-yl)butanal + hydrogen peroxide + methylammonium  (intracellular)
   KEGG R10103

269. mycothiol:NADP+ oxidoreductase (MNXR16266_i), EC 1.8.1.15
   H(+) + mycothione + NADPH ⇌ NADP(+) + 2 mycothiol  (intracellular)
   Genes: MetaCyc_GJTM_1367_MONOMER
   KEGG R05716, R06290

270. MNXR24554_i
   mycothione + 2 H2O ⇌ hydrogen peroxide + 2 mycothiol  (intracellular)

271. MNXR22760_i, EC 1.1.1.306
   formaldehyde + mycothiol ⇌ S-(hydroxymethyl)mycothiol  (intracellular)

272. MNXR23866_i, EC 1.3.1.39
   H(+) + NADPH + a trans hex-2-enoyl-[acp] ⇌ NADP(+) + a hexanoyl-[acp]  (intracellular)
   Genes: MetaCyc_GJTM_1734_MONOMER

273. MNXR37881_i, EC 2.3.1.41
   CO(2) + a 3-oxo-octanoyl-[acp] + holo-[acyl-carrier protein] ⇌ a malonyl-[acp] + a hexanoyl-[acp]  (intracellular)

274. MNXR37882_i, EC 2.3.1.41
   CO(2) + a 3-oxo-decanoyl-[acp] + holo-[acyl-carrier protein] ⇌ an octanoyl-[acp] + a malonyl-[acp]  (intracellular)

275. MNXR23950_i, EC 1.3.1.9
   H(+) + NADH(2-) + a trans oct-2-enoyl-[acp] ⇌ an octanoyl-[acp] + NAD(+)  (intracellular)

276. MNXR63794_i, EC 2.3.1.41
   H(+) + an octanoyl-[acp] + malonyl-CoA ⇌ CoA + CO(2) + a 3-oxo-decanoyl-[acp]  (intracellular)
   Genes: MetaCyc_GJTM_1734_MONOMER

277. MNXR23871_i, EC 1.1.1.100
   H(+) + NADPH + a 3-oxo-decanoyl-[acp] ⇌ NADP(+) + an (R)-3-hydroxydecanoyl-[acp]  (intracellular)
   Genes: MetaCyc_GJTM_1734_MONOMER

278. MNXR20342_i, EC 4.2.1.59
   H2O + a trans-Δ2-decenoyl-[acp] ⇌ an (R)-3-hydroxydecanoyl-[acp]  (intracellular)
   Genes: MetaCyc_GJTM_1734_MONOMER

279. MNXR64043_i, EC 1.1.1.100
   H(+) + a cis-delta21-3-oxo-C40:1-[acp] + NADPH ⇌ a cis-delta21-3-hydroxyC40:1-[acp] + NADP(+)  (intracellular)

280. MNXR23876_i, EC 1.3.1.39
   H(+) + NADPH + a trans dodec-2-enoyl-[acp] ⇌ NADP(+) + a dodecanoyl-[acp]  (intracellular)

281. MNXR23952_i, EC 1.3.1.9
   H(+) + NADH(2-) + a trans dodec-2-enoyl-[acp] ⇌ a dodecanoyl-[acp] + NAD(+)  (intracellular)

282. MNXR63796_i, EC 2.3.1.41
   H(+) + a dodecanoyl-[acp] + malonyl-CoA ⇌ CoA + CO(2) + a 3-oxo-myristoyl-[acp]  (intracellular)
   Genes: MetaCyc_GJTM_1734_MONOMER

283. MNXR37884_i, EC 2.3.1.41
   CO(2) + a 3-oxo-myristoyl-[acp] + holo-[acyl-carrier protein] ⇌ a dodecanoyl-[acp] + a malonyl-[acp]  (intracellular)
   Genes: MetaCyc_GJTM_1734_MONOMER

284. MNXR37880_i, EC 2.3.1.41
   CO(2) + a 3-oxo-hexanoyl-[acp] + holo-[acyl-carrier protein] ⇌ a butyryl-[acp] + a malonyl-[acp]  (intracellular)

285. MNXR23948_i, EC 1.3.1.9
   H(+) + NADH(2-) + a crotonyl-[acp] ⇌ a butyryl-[acp] + NAD(+)  (intracellular)

286. MNXR63792_i, EC 2.3.1.41
   H(+) + a butyryl-[acp] + malonyl-CoA ⇌ CoA + CO(2) + a 3-oxo-hexanoyl-[acp]  (intracellular)
   Genes: MetaCyc_GJTM_1734_MONOMER

287. MNXR23864_i, EC 1.1.1.100
   H(+) + NADPH + a 3-oxo-hexanoyl-[acp] ⇌ an (R)-3-hydroxyhexanoyl-[acp] + NADP(+)  (intracellular)
   Genes: MetaCyc_GJTM_1734_MONOMER

288. MNXR23865_i, EC 4.2.1.59
   H2O + a trans hex-2-enoyl-[acp] ⇌ an (R)-3-hydroxyhexanoyl-[acp]  (intracellular)

289. MNXR64012_i, EC 1.1.1.100
   H(+) + a cis-delta19-3-oxo-C38:1-[acp] + NADPH ⇌ a cis-delta19-3-hydroxyC38:1-[acp] + NADP(+)  (intracellular)

290. MNXR64086_i, EC 1.1.1.100
   H(+) + a cis-delta17-3-oxo-C36:1-[acp] + NADPH ⇌ a cis-delta17-3-hydroxyC36:1-[acp] + NADP(+)  (intracellular)

291. MNXR64051_i, EC 1.1.1.100
   H(+) + a cis-delta15-3-oxo-C34:1-[acp] + NADPH ⇌ a cis-delta15-3-hydroxyC34:1-[acp] + NADP(+)  (intracellular)

292. MNXR62742_i, EC 1.1.1.100
   H(+) + NADPH + a 3-oxo-docosapentaenoyl [acp] ⇌ NADP(+) + 3R-hydroxy-docosapentaenoyl [acp]  (intracellular)
   Genes: MetaCyc_GJTM_1734_MONOMER

293. MNXR64039_i, EC 1.1.1.100
   H(+) + a cis-delta13-3-oxo-C32:1-[acp] + NADPH ⇌ a cis-delta13-3-hydroxyC32:1-[acp] + NADP(+)  (intracellular)

294. MNXR23883_i, EC 1.3.1.39
   H(+) + NADPH + a trans hexadecenoyl-[acp] ⇌ a palmitoyl-[acp] + NADP(+)  (intracellular)

295. MNXR38007_i, EC 2.3.1.51
   1-palmitoyl-sn-glycerol 3-phosphate + a palmitoyl-[acp] ⇌ dipalmitoyl phosphatidate + holo-[acyl-carrier protein]  (intracellular)

296. MNXR37887_i, EC 3.1.2.14
   H2O + a palmitoyl-[acp] ⇌ H(+) + palmitate + holo-[acyl-carrier protein]  (intracellular)

297. MNXR62017_i, EC 2.3.1.39
   H(+) + holo-[acyl-carrier protein] + malonyl-CoA ⇌ CoA + a malonyl-[acp]  (intracellular)
   Genes: MetaCyc_GJTM_1734_MONOMER

298. MNXR47463_i, EC 2.3.1.41
   CO(2) + an acetoacetyl-[acp] + holo-[acyl-carrier protein] ⇌ acetyl-[acyl-carrier protein] + a malonyl-[acp]  (intracellular)
   Genes: MetaCyc_GJTM_1734_MONOMER

299. MNXR37831_i
   3 H2O + isobutyryl-CoA + 2 a malonyl-[acp] ⇌ CoA + 4 dioxygen + 8-methylnonenoate + 2 holo-[acyl-carrier protein]  (intracellular)
   Genes: MetaCyc_GJTM_1734_MONOMER

300. MNXR61914_i, EC 1.9.3.1
   2 H2O + 4 ferricytochrome c ⇌ 4 a reduced c-type cytochrome + dioxygen  (intracellular)
   Genes: MetaCyc_GJTM_1501_MONOMER or MetaCyc_GJTM_1502_MONOMER or MetaCyc_GJTM_1503_MONOMER or MetaCyc_GJTM_1760_MONOMER

301. MNXR61976_i, EC 1.7.2.-
   H2O + 2 ferricytochrome c + hydroxylamine ⇌ 5 H(+) + nitrite + 2 a reduced c-type cytochrome  (intracellular)

302. MNXR63084_i
   a reduced c-type cytochrome + an oxidized cytochrome c554 ⇌ a reduced cytochrome c554 + ferricytochrome c  (intracellular)

303. MNXR61999_i, EC 1.1.2.3
   (S)-lactate + 2 ferricytochrome c ⇌ 2 a reduced c-type cytochrome + pyruvate  (intracellular)
   Genes: MetaCyc_GJTM_316_MONOMER or MetaCyc_GJTM_2108_MONOMER

304. 2-Acetolactate pyruvate-lyase (carboxylating) (MNXR56370_i), EC 2.2.1.6
   pyruvate + 2-Hydroxyethyl-ThPP ⇌ H(+) + 2-acetyllactate + Thiamine diphosphate  (intracellular)
   Genes: Cp3995_0905
   KEGG R03050, R04672

305. MNXR62612_i
   Thiamine diphosphate + a [pyruvate dehydrogenase E2 protein] N6-S-acetyldihydrolipoyl-L-lysine ⇌ a [pyruvate dehydrogenase E2 protein] N6-lipoyl-L-lysine + 2-Hydroxyethyl-ThPP  (intracellular)
   Genes: MetaCyc_GJTM_1578_MONOMER

306. MNXR24112_i, EC 1.2.4.1
   H(+) + pyruvate + a [pyruvate dehydrogenase E2 protein] N6-lipoyl-L-lysine ⇌ CO(2) + a [pyruvate dehydrogenase E2 protein] N6-S-acetyldihydrolipoyl-L-lysine  (intracellular)
   Genes: MetaCyc_GJTM_1578_MONOMER

307. MNXR61463_i, EC 1.2.4.4
   H(+) + 3-methyl-2-oxobutanoate + an [apo BCAA dehydrogenase E2 protein] N6-lipoyl-L-lysine ⇌ an [apo BCAA dehydrogenase E2 protein] N6-S-[2-methylpropanoyl]dihydrolipoyl-L-lysine + CO(2)  (intracellular)

308. MNXR19382_i, EC 2.3.1.168
   isobutyryl-CoA + an [apo BCAA dehydrogenase E2 protein] N6-dihydrolipoyl-L-lysine ⇌ an [apo BCAA dehydrogenase E2 protein] N6-S-[2-methylpropanoyl]dihydrolipoyl-L-lysine + CoA  (intracellular)

309. 3-methyl-2-oxobutanoate:NAD+ oxidoreductase (CoA-mehtylpropanoylating) (MNXR3956_i), EC 1.2.1.25
   CoA + 3-methyl-2-oxobutanoate + NAD(+) ⇌ NADH(2-) + CO(2) + isobutyryl-CoA  (intracellular)
   Genes: MetaCyc_GJTM_833_MONOMER
   KEGG R01210

310. MNXR19607_i, EC 1.2.4.2
   2 H(+) + a [2-oxoglutarate dehydrogenase E2 protein] N6-lipoyl-L-lysine + 2-oxoglutarate ⇌ a [2-oxoglutarate dehydrogenase E2 protein] N6-S-succinyldihydrolipoyl-L-lysine + CO(2)  (intracellular)
   Genes: MetaCyc_GJTM_312_MONOMER or MetaCyc_GJTM_833_MONOMER

311. MNXR63852_i, EC 2.3.1.61
   H(+) + a [2-oxoglutarate dehydrogenase E2 protein] N6-dihydrolipoyl-L-lysine + succinyl-CoA ⇌ CoA + a [2-oxoglutarate dehydrogenase E2 protein] N6-S-succinyldihydrolipoyl-L-lysine  (intracellular)
   Genes: MetaCyc_GJTM_833_MONOMER

312. MNXR61625_i
   CoA + 2-oxoglutarate + NAD(+) ⇌ NADH(2-) + CO(2) + succinyl-CoA  (intracellular)
   Genes: MetaCyc_GJTM_833_MONOMER

313. MNXR64196_i, EC 2.3.1.117
   H2O + (S)-2,3,4,5-tetrahydrodipicolinate(2-) + succinyl-CoA ⇌ CoA + L-2-succinylamino-6-oxoheptanedioate(3-)  (intracellular)
   Genes: MetaCyc_GJTM_811_MONOMER or MetaCyc_GJTM_813_MONOMER

314. MNXR64187_i, EC 6.2.1.5
   ADP + phosphate + succinyl-CoA ⇌ CoA + succinate(2-) + ATP  (intracellular)

315. MNXR52112_i, EC 1.3.5.4
   succinate(2-) + a menaquinone ⇌ a menaquinol + fumarate(2-)  (intracellular)
   Genes: MetaCyc_GJTM_257_MONOMER

316. MNXR63934_i, EC 1.3.5.3
   protoporphyrinogen(2-) + 3 a menaquinone ⇌ 3 a menaquinol + Protoporphyrin  (intracellular)

317. MNXR52452_i, EC 1.1.5.4
   a menaquinol + oxaloacetate ⇌ a menaquinone + (S)-malate  (intracellular)

318. MNXR63793_i, EC 2.3.1.41
   H(+) + a hexanoyl-[acp] + malonyl-CoA ⇌ CoA + CO(2) + a 3-oxo-octanoyl-[acp]  (intracellular)
   Genes: MetaCyc_GJTM_1734_MONOMER

319. MNXR23868_i, EC 1.1.1.100
   H(+) + NADPH + a 3-oxo-octanoyl-[acp] ⇌ a (R)-3-hydroxyoctanoyl-[acp] + NADP(+)  (intracellular)
   Genes: MetaCyc_GJTM_1734_MONOMER

320. MNXR20007_i, EC 4.2.1.59
   H2O + a trans oct-2-enoyl-[acp] ⇌ a (R)-3-hydroxyoctanoyl-[acp]  (intracellular)
   Genes: MetaCyc_GJTM_1734_MONOMER

321. MNXR64021_i, EC 1.1.1.100
   H(+) + a cis-delta11-3-oxo-C30:1-[acp] + NADPH ⇌ a cis-delta11-3-hydroxyC30:1-[acp] + NADP(+)  (intracellular)

322. MNXR64035_i, EC 1.1.1.100
   H(+) + a cis-delta9-3-oxo-C28:1-[acp] + NADPH ⇌ a cis-delta9-3-hydroxyC28:1-[acp] + NADP(+)  (intracellular)

323. MNXR64052_i, EC 1.1.1.100
   H(+) + a cis-delta7-3-oxo-C26:1-[acp] + NADPH ⇌ a cis-delta7-3-hydroxyC26:1-[acp] + NADP(+)  (intracellular)

324. MNXR64080_i, EC 1.1.1.100
   H(+) + a cis-delta5-3-oxo-C24:1-[acp] + NADPH ⇌ a cis-delta5-3-hydroxyC24:1-[acp] + NADP(+)  (intracellular)

325. MNXR23861_i, EC 1.1.1.100
   H(+) + NADPH + an acetoacetyl-[acp] ⇌ NADP(+) + a (R)-3-hydroxybutanoyl-[acp]  (intracellular)
   Genes: MetaCyc_GJTM_1734_MONOMER